Pathway: Carbon metabolism - Chiloscyllium punctatum (brownbanded bambooshark)
KEGG pathway cpun01200
Organism: Chiloscyllium punctatum (brownbanded bambooshark) (Eukaryotes > Animals > other Vertebrates > Cartilaginous fishes)
Derived from the reference map by orthology, which does not show that the pathway is active here.
Class: Pathway map

[Pentose phosphate pathway, oxidative phase, glucose-6P => ribulose-5P (module M00006, complete in this genome)]
1. beta-D-Glucose 6-phosphate => D-Glucono-1,5-lactone 6-phosphate. beta-D-Glucose 6-phosphate + NADP+ <=> D-Glucono-1,5-lactone 6-phosphate + NADPH + H+ (R02736, EC 1.1.1.363, 1.1.1.49). Catalysed by glucose-6-phosphate 1-dehydrogenase: 140475044; hexose-6-phosphate dehydrogenase: h6pd (140486935). Alternatively: beta-D-Glucose 6-phosphate + NAD+ <=> D-Glucono-1,5-lactone 6-phosphate + NADH + H+ (R10907, EC 1.1.1.363). Catalysed by glucose-6-phosphate 1-dehydrogenase: 140475044.
2. D-Glucono-1,5-lactone 6-phosphate => 6-Phospho-D-gluconate. D-Glucono-1,5-lactone 6-phosphate + H2O <=> 6-Phospho-D-gluconate (R02035, EC 3.1.1.31). Catalysed by 6-phosphogluconolactonase: pgls (140468152); hexose-6-phosphate dehydrogenase: h6pd.
3. 6-Phospho-D-gluconate => D-Ribulose 5-phosphate. 6-Phospho-D-gluconate + NADP+ <=> D-Ribulose 5-phosphate + CO2 + NADPH + H+ (R01528, EC 1.1.1.44). Catalysed by 6-phosphogluconate dehydrogenase: pgd (140486919). Alternatively: 6-Phospho-D-gluconate + NAD+ <=> D-Ribulose 5-phosphate + CO2 + NADH + H+ (R10221, EC 1.1.1.343). Catalysed by 6-phosphogluconate dehydrogenase: pgd.

[Pentose phosphate pathway, non-oxidative phase, fructose-6P => ribose-5P (module M00007, complete in this genome)]
1. D-Fructose 6-phosphate + D-Glyceraldehyde 3-phosphate <=> D-Erythrose 4-phosphate + D-Xylulose 5-phosphate (R01067, EC 2.2.1.1). Catalysed by transketolase: 140483760.
2. D-Erythrose 4-phosphate + D-Fructose 6-phosphate <=> Sedoheptulose 7-phosphate + D-Glyceraldehyde 3-phosphate. Sedoheptulose 7-phosphate + D-Glyceraldehyde 3-phosphate <=> D-Erythrose 4-phosphate + D-Fructose 6-phosphate (R08575, EC 2.2.1.2). Catalysed by transaldolase: taldo1 (140493588).
3. Sedoheptulose 7-phosphate + D-Glyceraldehyde 3-phosphate <=> D-Ribose 5-phosphate + D-Xylulose 5-phosphate (R01641, EC 2.2.1.1). Catalysed by transketolase: 140483760.
4. D-Xylulose 5-phosphate <=> D-Ribulose 5-phosphate. Reaction R01529. No gene is listed for this step.
5. D-Ribulose 5-phosphate <=> D-Ribose 5-phosphate. D-Ribose 5-phosphate <=> D-Ribulose 5-phosphate (R01056, EC 5.3.1.6). Catalysed by ribose 5-phosphate isomerase A: rpia (140481181).

[Glycine cleavage system (module M00621, complete in this genome)]
1. Glycine + Lipoylprotein <=> [Protein]-S8-aminomethyldihydrolipoyllysine + CO2 (R03425, EC 1.4.4.2). Catalysed by glycine cleavage system P protein (glycine dehydrogenase): gldc (140487908).
2. [Protein]-S8-aminomethyldihydrolipoyllysine + Tetrahydrofolate <=> Dihydrolipoylprotein + 5,10-Methylenetetrahydrofolate + Ammonia (R04125, EC 2.1.2.10). Catalysed by glycine cleavage system T protein (aminomethyltransferase): amt (140483900).
3. Dihydrolipoylprotein => Lipoylprotein. Dihydrolipoylprotein + NAD+ <=> Lipoylprotein + NADH + H+ (R03815, EC 1.8.1.4). Catalysed by dihydrolipoyl dehydrogenase: dld (140466795).
4. From the substrate of step 2: Glycine + Tetrahydrofolate => Ammonia + 5,10-Methylenetetrahydrofolate. Glycine + Tetrahydrofolate + NAD+ <=> 5,10-Methylenetetrahydrofolate + Ammonia + CO2 + NADH + H+ (R01221, EC 1.4.1.27). Catalysed by glycine cleavage system P protein (glycine dehydrogenase): gldc; dihydrolipoyl dehydrogenase: dld; glycine cleavage system T protein (aminomethyltransferase): amt; glycine cleavage system H protein: gcshb (140496343).

[Citrate cycle, first carbon oxidation, oxaloacetate => 2-oxoglutarate (module M00010, complete in this genome)]
1. Oxaloacetate + Acetyl-CoA <=> Citrate. Citrate + CoA <=> Acetyl-CoA + H2O + Oxaloacetate (R00351, EC 2.3.3.1). Catalysed by citrate synthase: cs (140471150).
2. Citrate => Isocitrate. Citrate <=> cis-Aconitate + H2O (R01325, EC 4.2.1.3). Catalysed by aconitate hydratase: aco1 (140488654), aco2 (140489233). Then: Isocitrate <=> cis-Aconitate + H2O (R01900, EC 4.2.1.3). Catalysed by aconitate hydratase: aco1, aco2. Alternatively: Citrate <=> Isocitrate (R01324, EC 4.2.1.3). Catalysed by aconitate hydratase: aco1, aco2.
3. Isocitrate => 2-Oxoglutarate. Isocitrate + NADP+ <=> Oxalosuccinate + NADPH + H+ (R01899, EC 1.1.1.42). Catalysed by isocitrate dehydrogenase: idh2 (140468758), idh1 (140481990), 140483617. Then: Oxalosuccinate <=> 2-Oxoglutarate + CO2 (R00268, EC 1.1.1.42). Catalysed by isocitrate dehydrogenase: idh2, idh1, 140483617. Alternatively: Isocitrate + NADP+ <=> 2-Oxoglutarate + CO2 + NADPH + H+ (R00267, EC 1.1.1.42). Catalysed by isocitrate dehydrogenase: idh2, idh1, 140483617.

[Citrate cycle (TCA cycle, Krebs cycle) (module M00009, partly present)]
1. Acetyl-CoA + Oxaloacetate <=> Citrate. Reaction R00351 (cs), as in step 1 of module M00010.
2. Citrate => Isocitrate. Reaction R01325 (aco1, aco2), as in step 2 of module M00010. Then: Reaction R01900 (aco1, aco2), as in step 2 of module M00010. Alternatively: Reaction R01324 (aco1, aco2), as in step 2 of module M00010.
3. Isocitrate => 2-Oxoglutarate. Reaction R01899 (idh2, idh1, 140483617), as in step 3 of module M00010. Then: Reaction R00268 (idh2, idh1, 140483617), as in step 3 of module M00010. Alternatively: Reaction R00267 (idh2, idh1, 140483617), as in step 3 of module M00010.
4. 2-Oxoglutarate + Enzyme N6-(lipoyl)lysine => [Dihydrolipoyllysine-residue succinyltransferase] S-succinyldihydrolipoyllysine. 2-Oxoglutarate + Thiamin diphosphate <=> 3-Carboxy-1-hydroxypropyl-ThPP + CO2 (R00621, EC 1.2.4.2). Catalysed by 2-oxoglutarate dehydrogenase E1 component: ogdhl (140484699). Then: 3-Carboxy-1-hydroxypropyl-ThPP + Enzyme N6-(lipoyl)lysine <=> [Dihydrolipoyllysine-residue succinyltransferase] S-succinyldihydrolipoyllysine + Thiamin diphosphate (R03316, EC 1.2.4.2). Catalysed by 2-oxoglutarate dehydrogenase E1 component: ogdhl. Alternatively: 2-Oxoglutarate + Enzyme N6-(lipoyl)lysine <=> [Dihydrolipoyllysine-residue succinyltransferase] S-succinyldihydrolipoyllysine + CO2 (R01700, EC 1.2.4.2). Catalysed by 2-oxoglutarate dehydrogenase E1 component: ogdhl.
5. [Dihydrolipoyllysine-residue succinyltransferase] S-succinyldihydrolipoyllysine => Succinyl-CoA + Enzyme N6-(dihydrolipoyl)lysine. Succinyl-CoA + Enzyme N6-(dihydrolipoyl)lysine <=> CoA + [Dihydrolipoyllysine-residue succinyltransferase] S-succinyldihydrolipoyllysine (R02570, EC 2.3.1.61). Catalysed by 2-oxoglutarate dehydrogenase E2 component (dihydrolipoamide succinyltransferase): dlst (140476124).
6. Enzyme N6-(dihydrolipoyl)lysine => Enzyme N6-(lipoyl)lysine. Enzyme N6-(dihydrolipoyl)lysine + NAD+ <=> Enzyme N6-(lipoyl)lysine + NADH + H+ (R07618, EC 1.8.1.4). Catalysed by dihydrolipoyl dehydrogenase: dld.
7. Succinyl-CoA <=> Succinate. GTP + Succinate + CoA <=> GDP + Orthophosphate + Succinyl-CoA (R00432, EC 6.2.1.4). Catalysed by succinyl-CoA synthetase alpha subunit: suclg1 (140481174). Alternatively: ITP + Succinate + CoA <=> IDP + Orthophosphate + Succinyl-CoA (R00727, EC 6.2.1.4). Catalysed by succinyl-CoA synthetase alpha subunit: suclg1.
8. Succinate <=> Fumarate. Quinone + Succinate <=> Hydroquinone + Fumarate (R02164, EC 1.3.5.1). Catalysed by succinate dehydrogenase (ubiquinone) flavoprotein subunit: sdha (140477381); succinate dehydrogenase (ubiquinone) iron-sulfur subunit: sdhb (140487107); succinate dehydrogenase (ubiquinone) membrane anchor subunit: sdhdb (140494233).
9. Fumarate <=> (S)-Malate. (S)-Malate <=> Fumarate + H2O (R01082, EC 4.2.1.2). Catalysed by fumarate hydratase, class II: fh (140482866).
10. (S)-Malate <=> Oxaloacetate. (S)-Malate + NAD+ <=> Oxaloacetate + NADH + H+ (R00342, EC 1.1.1.37). Catalysed by malate dehydrogenase: mdh2 (140491324).

[Photorespiration (module M00532, partly present)]
1. D-Ribulose 1,5-bisphosphate => 2-Phosphoglycolate + 3-Phospho-D-glycerate. Reaction R03140. No gene is listed for this step.
2. 2-Phosphoglycolate => Glycolate. 2-Phosphoglycolate + H2O <=> Glycolate + Orthophosphate (R01334, EC 3.1.3.18). Catalysed by phosphoglycolate phosphatase: pgp (140464286).
3. Glycolate + Oxygen <=> Glyoxylate + Hydrogen peroxide (R00475, EC 1.1.3.15). Catalysed by (S)-2-hydroxy-acid oxidase: hao1 (140483299), hao2 (140486301), 140495715.
4. Hydrogen peroxide => Oxygen. 2 Hydrogen peroxide <=> Oxygen + 2 H2O (R00009, EC 1.11.1.6). Catalysed by catalase: cat (140493408).
5. From the product of step 3: Glyoxylate + L-Glutamate => 2-Oxoglutarate + Glycine. Glycine + 2-Oxoglutarate <=> Glyoxylate + L-Glutamate (R00372, EC 2.6.1.44). Catalysed by alanine-glyoxylate transaminase / (R)-3-amino-2-methylpropionate-pyruvate transaminase: agxt2 (140493848); alanine-glyoxylate transaminase / serine-glyoxylate transaminase / serine-pyruvate transaminase: agxta (140479114).
* Alternative to step 5: Glyoxylate => Glycine. L-Alanine + Glyoxylate <=> Pyruvate + Glycine (R00369, EC 2.6.1.44). Catalysed by alanine-glyoxylate transaminase / (R)-3-amino-2-methylpropionate-pyruvate transaminase: agxt2; alanine-glyoxylate transaminase / serine-glyoxylate transaminase / serine-pyruvate transaminase: agxta.
6. Glycine => L-Serine. 5,10-Methylenetetrahydrofolate + Glycine + H2O <=> Tetrahydrofolate + L-Serine (R00945, EC 2.1.2.1). Catalysed by glycine hydroxymethyltransferase: shmt1 (140464322).
7. L-Serine + Glyoxylate <=> Hydroxypyruvate + Glycine (R00588, EC 2.6.1.45). Catalysed by alanine-glyoxylate transaminase / serine-glyoxylate transaminase / serine-pyruvate transaminase: agxta.
8. Hydroxypyruvate => D-Glycerate. Reaction R01388 or R01392. No gene is listed for this step.
9. D-Glycerate => 3-Phospho-D-glycerate. Reaction R01514. No gene is listed for this step.
10. From the product of step 7: Glycine => Ammonia. Reaction R01221 (gldc, dld, amt, gcshb), as in step 4 of module M00621.

[Glycolysis (Embden-Meyerhof pathway), glucose => pyruvate (module M00001, partly present)]
1. alpha-D-Glucose => alpha-D-Glucose 6-phosphate. ATP + alpha-D-Glucose <=> ADP + alpha-D-Glucose 6-phosphate (R01786, EC 2.7.1.2). Catalysed by glucokinase: gck (140459684). Alternatively: alpha-D-Glucose + ADP <=> alpha-D-Glucose 6-phosphate + AMP (R09085, EC 2.7.1.147). Catalysed by ADP-dependent glucokinase: adpgk (140458358), adpgk2 (140482853).
2. alpha-D-Glucose 6-phosphate <=> D-Fructose 6-phosphate (R13199, EC 5.3.1.9). Catalysed by glucose-6-phosphate isomerase: 140496264.
3. D-Fructose 6-phosphate => D-Fructose 1,6-bisphosphate. Reaction R00756 or R05805. No gene is listed for this step.
4. D-Fructose 1,6-bisphosphate <=> Glycerone phosphate + D-Glyceraldehyde 3-phosphate. Reaction R01068. No gene is listed for this step.
5. Glycerone phosphate <=> D-Glyceraldehyde 3-phosphate. Reaction R01015. No gene is listed for this step.
6. D-Glyceraldehyde 3-phosphate <=> 3-Phospho-D-glyceroyl phosphate. Reaction R01061 or R01063. No gene is listed for this step.
7. 3-Phospho-D-glyceroyl phosphate <=> 3-Phospho-D-glycerate. ATP + 3-Phospho-D-glycerate <=> ADP + 3-Phospho-D-glyceroyl phosphate (R01512, EC 2.7.2.3). Catalysed by phosphoglycerate kinase: pgk1 (140495983).
8. 3-Phospho-D-glycerate <=> 2-Phospho-D-glycerate. 2-Phospho-D-glycerate <=> 3-Phospho-D-glycerate (R01518, EC 5.4.2.11). Catalysed by 2,3-bisphosphoglycerate-dependent phosphoglycerate mutase: 140459803, pgam1b (140463356).
9. 2-Phospho-D-glycerate <=> Phosphoenolpyruvate. 2-Phospho-D-glycerate <=> Phosphoenolpyruvate + H2O (R00658, EC 4.2.1.11). Catalysed by enolase 1/2/3: eno1a (140486939), 140492658; enolase 4: eno4 (140463433).
10. Phosphoenolpyruvate => Pyruvate. ATP + Pyruvate <=> ADP + Phosphoenolpyruvate (R00200, EC 2.7.1.40). Catalysed by pyruvate kinase: pkma (140458454).

[Malonate semialdehyde pathway, propanoyl-CoA => acetyl-CoA (module M00013, partly present)]
1. Propanoyl-CoA => Propenoyl-CoA. Electron-transferring flavoprotein + Propanoyl-CoA <=> Reduced electron-transferring flavoprotein + Propenoyl-CoA (R04432, EC 1.3.8.1). Catalysed by butyryl-CoA dehydrogenase: acads (140487878). Alternatively: Propanoyl-CoA + Oxygen <=> Propenoyl-CoA + Hydrogen peroxide (R12356, EC 1.3.3.6). Catalysed by acyl-CoA oxidase: acox1 (140463823), acox3 (140479552).
2. Propenoyl-CoA => 3-Hydroxypropionyl-CoA. 3-Hydroxypropionyl-CoA <=> Propenoyl-CoA + H2O (R03045, EC 4.2.1.17). Catalysed by enoyl-CoA hydratase: echs1 (140484655).
3. 3-Hydroxypropionyl-CoA => 3-Hydroxypropanoate. 3-Hydroxypropanoate + CoA <=> 3-Hydroxypropionyl-CoA + H2O (R03158, EC 3.1.2.4). Catalysed by 3-hydroxyisobutyryl-CoA hydrolase: hibch (140482073).
4. 3-Hydroxypropanoate => 3-Oxopropanoate. Reaction R01608. No gene is listed for this step.
5. 3-Oxopropanoate => Acetyl-CoA. 3-Oxopropanoate + CoA + NAD+ <=> Acetyl-CoA + CO2 + NADH + H+ (R00705, EC 1.2.1.18, 1.2.1.27). Catalysed by malonate-semialdehyde dehydrogenase (acetylating) / methylmalonate-semialdehyde dehydrogenase: aldh6a1 (140476109). Alternatively: 3-Oxopropanoate + CoA + NADP+ <=> Acetyl-CoA + CO2 + NADPH + H+ (R00706, EC 1.2.1.18). Catalysed by malonate-semialdehyde dehydrogenase (acetylating) / methylmalonate-semialdehyde dehydrogenase: aldh6a1.

[Serine biosynthesis, glycerate-3P => serine (module M00020, partly present)]
1. 3-Phospho-D-glycerate => 3-Phosphonooxypyruvate. 3-Phospho-D-glycerate + NAD+ <=> 3-Phosphonooxypyruvate + NADH + H+ (R01513, EC 1.1.1.95). Catalysed by D-3-phosphoglycerate dehydrogenase / 2-oxoglutarate reductase: phgdh (140482203).
2. 3-Phosphonooxypyruvate => O-Phospho-L-serine. Reaction R04173. No gene is listed for this step.
3. O-Phospho-L-serine => L-Serine. O-Phospho-L-serine + H2O <=> L-Serine + Orthophosphate (R00582, EC 3.1.3.3). Catalysed by phosphoserine phosphatase: psph (140491409).

[Propanoyl-CoA metabolism, propanoyl-CoA => succinyl-CoA (module M00741, partly present)]
1. Propanoyl-CoA => (S)-Methylmalonyl-CoA. ATP + Propanoyl-CoA + HCO3- <=> ADP + Orthophosphate + (S)-Methylmalonyl-CoA (R01859, EC 6.4.1.3). Catalysed by propionyl-CoA carboxylase alpha subunit: pcca (140481597); propionyl-CoA carboxylase beta subunit: pccb (140479066).
2. (S)-Methylmalonyl-CoA => (R)-Methylmalonyl-CoA. Reaction R02765. No gene is listed for this step.
3. (R)-Methylmalonyl-CoA <=> Succinyl-CoA (R00833, EC 5.4.99.2). Catalysed by methylmalonyl-CoA mutase: mmut (140463340).

[Further reactions]
* Crotonoyl-CoA <=> (S)-3-Hydroxybutanoyl-CoA. (S)-3-Hydroxybutanoyl-CoA <=> Crotonoyl-CoA + H2O (R03026, EC 4.2.1.17). Catalysed by enoyl-CoA hydratase: echs1.
* Acetoacetyl-CoA <=> Acetyl-CoA. 2 Acetyl-CoA <=> CoA + Acetoacetyl-CoA (R00238, EC 2.3.1.9). Catalysed by acetyl-CoA C-acetyltransferase: acat1 (140481377), acat2 (140483127).
* Pyruvate => Oxaloacetate. ATP + Pyruvate + HCO3- <=> ADP + Orthophosphate + Oxaloacetate (R00344, EC 6.4.1.1). Catalysed by pyruvate carboxylase: 140457003.
* D-Glycerate => 2-Phospho-D-glycerate. D-Glycerate + ATP <=> 2-Phospho-D-glycerate + ADP (R08572, EC 2.7.1.165). Catalysed by glycerate 2-kinase: glyctk (140483616).
* Oxaloacetate <=> L-Aspartate. L-Aspartate + 2-Oxoglutarate <=> Oxaloacetate + L-Glutamate (R00355, EC 2.6.1.1). Catalysed by aspartate aminotransferase, cytoplasmic: 140459611, got1 (140463323); aspartate aminotransferase, mitochondrial: got2a (140453151).
* (S)-Malate <=> Pyruvate. (S)-Malate + NAD+ <=> Pyruvate + CO2 + NADH + H+ (R00214, EC 1.1.1.38). Catalysed by malate dehydrogenase (oxaloacetate-decarboxylating): me2 (140479910).
* Acetate => Acetyl-CoA. ATP + Acetate + CoA <=> AMP + Diphosphate + Acetyl-CoA (R00235, EC 6.2.1.1). Catalysed by acetyl-CoA synthetase: acss2l (140476926).
* Glycerone => Glycerone phosphate. ATP + Glycerone <=> ADP + Glycerone phosphate (R01011, EC 2.7.1.29). Catalysed by triose/dihydroxyacetone kinase / FAD-AMP lyase (cyclizing): tkfc (140493517).
* (S)-Malate <=> Pyruvate + CO2. (S)-Malate + NADP+ <=> Pyruvate + CO2 + NADPH + H+ (R00216, EC 1.1.1.40). Catalysed by malate dehydrogenase (oxaloacetate-decarboxylating)(NADP+): me1 (140460139), 140481485.
* D-Ribose 5-phosphate <=> 5-Phospho-alpha-D-ribose 1-diphosphate. ATP + D-Ribose 5-phosphate <=> AMP + 5-Phospho-alpha-D-ribose 1-diphosphate (R01049, EC 2.7.6.1). Catalysed by ribose-phosphate pyrophosphokinase: 140486164, prps1b (140495891).
* 2-Oxoglutarate <=> L-Glutamate. L-Glutamate + NADP+ + H2O <=> 2-Oxoglutarate + Ammonia + NADPH + H+ (R00248, EC 1.4.1.3). Catalysed by glutamate dehydrogenase (NAD(P)+): 140484587.
* Pyruvate => Acetyl-CoA. Pyruvate + CoA + NAD+ <=> Acetyl-CoA + CO2 + NADH + H+ (R00209, EC 1.2.1.104). Catalysed by pyruvate dehydrogenase E1 component subunit alpha: pdha1b (140486148); pyruvate dehydrogenase E1 component subunit beta: pdhb (140483801); dihydrolipoyl dehydrogenase: dld; pyruvate dehydrogenase E2 component (dihydrolipoyllysine-residue acetyltransferase): dlat (140494159).
* Butanoyl-CoA => Crotonoyl-CoA. Butanoyl-CoA + FAD <=> FADH2 + Crotonoyl-CoA (R01175, EC 1.3.3.6, 1.3.8.1). Catalysed by acyl-CoA oxidase: acox1, acox3; butyryl-CoA dehydrogenase: acads.
* 2-Oxoglutarate => Succinyl-CoA. 2-Oxoglutarate + CoA + NAD+ <=> Succinyl-CoA + CO2 + NADH + H+ (R08549, EC 1.2.1.105). Catalysed by 2-oxoglutarate dehydrogenase E1 component: ogdhl; dihydrolipoyl dehydrogenase: dld; 2-oxoglutarate dehydrogenase E2 component (dihydrolipoamide succinyltransferase): dlst.
* alpha-D-Glucose 6-phosphate <=> beta-D-Fructose 6-phosphate (R02740, EC 5.3.1.9). Catalysed by glucose-6-phosphate isomerase: 140496264.
* L-Serine => Ammonia + Pyruvate. L-Serine <=> Pyruvate + Ammonia (R00220, EC 4.3.1.17, 4.3.1.19). Catalysed by threonine dehydratase: 140484595; L-serine/L-threonine ammonia-lyase: sdsl (140487919).
* Ammonia => Carbamoyl phosphate. 2 ATP + Ammonia + CO2 + H2O <=> 2 ADP + Orthophosphate + Carbamoyl phosphate (R00149, EC 6.3.4.16). Catalysed by carbamoyl-phosphate synthase (ammonia): cps1 (140481962).
* D-Gluconic acid => 6-Phospho-D-gluconate. ATP + D-Gluconic acid <=> ADP + 6-Phospho-D-gluconate (R01737, EC 2.7.1.12). Catalysed by gluconokinase: 140486419.
* Formaldehyde => Formate. S-Formylglutathione + H2O <=> Formate + Glutathione (R00527, EC 3.1.2.12). Catalysed by S-formylglutathione hydrolase: esd (140486031).
* Formaldehyde => Formate. S-(Hydroxymethyl)glutathione + NAD+ <=> S-Formylglutathione + NADH + H+ (R06983, EC 1.1.1.284). Catalysed by S-(hydroxymethyl)glutathione dehydrogenase / alcohol dehydrogenase: 140485573.

[Modules complete in this genome]
* Citrate cycle, first carbon oxidation, oxaloacetate => 2-oxoglutarate (M00010)
* PRPP biosynthesis, ribose-5P => PRPP (M00005)
* Pentose phosphate pathway, oxidative phase, glucose-6P => ribulose-5P (M00006)
* Pentose phosphate pathway, non-oxidative phase, fructose-6P => ribose-5P (M00007)
* Glycine cleavage system (M00621)
* Pyruvate oxidation, pyruvate => acetyl-CoA (M00307)
